Stanieria-Cyanosphaera (paromita98/RECONSTRUCTION-OF-GENOME-SCALE-METABOLIC-MODEL): glucosinolate biosynthesis from tryptophan
Organism: Stanieria cyanosphaera
7 reactions and 1 gene.

1. L-Cysteine hydrogen-sulfide-lyase (deaminating; pyruvate-forming), EC 4.4.1.1, 4.4.1.28
   H2O + L-Cysteine => H+ + Pyruvate + NH3 + H2S  (cytosol)
   Genes: NC_019748_1_4295754_4296686

2. L-Cystine L-Cysteine-lyase (deaminating), EC 4.4.1.13, 4.4.1.6, 4.4.1.8
   H2O + L-Cystine <=> Pyruvate + NH3 + Thiocysteine  (cytosol)

3. Cystathionine L-homocysteine-lyase (deaminating), EC 4.4.1.13, 4.4.1.6, 4.4.1.8
   H2O + Cystathionine => Pyruvate + NH3 + Homocysteine  (cytosol)

4. Selenocystathionine L-homocysteine-lyase (deaminating), EC 4.4.1.13, 4.4.1.6, 4.4.1.8
   H2O + Selenocystathionine => Pyruvate + NH3 + Selenohomocysteine  (cytosol)

5. S-Alkyl-L-cysteine alkylthiol-lyase (deaminating), EC 4.4.1.13, 4.4.1.6, 4.4.1.8
   H2O + H+ + S-Alkyl-L-cysteine => Pyruvate + NH3 + Alkyl thiol  (cytosol)

6. RS-CH2-CH(NH3+)COO- thiol-lyase (deaminating), EC 4.4.1.13, 4.4.1.6, 4.4.1.8
   H2O + H+ + S-Aryl-L-cysteine => Pyruvate + NH3 + RSH  (cytosol)

7. L-cystathionine L-homocysteine-lyase (deaminating; pyruvate-forming), EC 4.4.1.13, 4.4.1.6, 4.4.1.8
   H2O + (2R)-2-azaniumyl-4-{[(2R)-2-azaniumyl-2-carboxylatoethyl]sulfanyl}butanoate => Pyruvate + NH3 + Homocysteine  (cytosol)